One subsystem of Arnold2014_WT_cold_Loopless_100140 (HAHerrmann/FluxSamplingCol0Fum2), a genome-scale metabolic model of Arabidopsis thaliana: 7 reactions and 8 genes.

1. A-Glu kinase, EC 2.7.2.8
   Acetylglutamate + ATP -> ADP + Acetylglutamate 5-phosphate  (chloroplast)
   Genes: 6*(NAGK [AT3G57560])

2. A-GluP reductase, EC 1.2.1.38
   H+, proton + Acetylglutamate 5-phosphate + NADPH -> Orthophosphate + Acetylglutamate 5-semialdehyde + NADP+  (chloroplast)
   Genes: AT2G19940

3. A-Orn transaminase, EC 2.6.1.11
   Acetylglutamate 5-semialdehyde + Glutamate -> Acetylornithine + alpha-Ketoglutarate, 2-Oxoglutarate  (chloroplast)
   Genes: WIN1 [AT1G80600]

4. A-Orn:A-Glu acetyltransferase, EC 2.3.1.35
   Acetylornithine + Glutamate -> Acetylglutamate + Ornithine  (chloroplast)
   Genes: AT2G37500

5. Orn carbamoyltransferase, EC 2.1.3.3
   Ornithine + Carbamoyl phosphate + H+, proton -> Orthophosphate + Citrulline  (chloroplast)
   Genes: OTC [AT1G75330] Closed in the default model.

6. Arg-SCA synthase, EC 6.3.4.5
   ATP + Citrulline + Aspartate -> 3 H+, proton + Adenosine 5-phosphate + Argininosuccinate + Diphosphate, Pyrophosphate  (chloroplast)
   Genes: AT4G24830 Closed in the default model.

7. Arg-SCA lyase, EC 4.3.2.1
   Argininosuccinate -> Arginine + Fumarate  (chloroplast)
   Genes: AT5G10920 Closed in the default model.

Subsystem: arginine synthesis